A KEGG organism pathway
Organism: Actinoplanes sp. N902-109 (Prokaryotes > Bacteria > Actinomycetota > Actinoplanes)
The steps and any description are KEGG's general ones. This genome's genes are matched to them by orthology.

[Reaction sequence 1]
Step 1: Chorismate => 3-[(1-Carboxyvinyl)oxy]benzoate. Chorismate <=> 3-[(1-Carboxyvinyl)oxy]benzoate + H2O (R10666, EC 4.2.1.151). Catalysed by chorismate dehydratase: L083_0405.
Step 2: 3-[(1-Carboxyvinyl)oxy]benzoate => 6-Amino-6-deoxyfutalosine. S-Adenosyl-L-methionine + 3-[(1-Carboxyvinyl)oxy]benzoate + H2O <=> 6-Amino-6-deoxyfutalosine + L-Methionine + HCO3- (R10667, EC 2.5.1.120). Catalysed by aminodeoxyfutalosine synthase: L083_0397.
Step 3: 6-Amino-6-deoxyfutalosine => Futalosine. 6-Amino-6-deoxyfutalosine + H2O <=> Futalosine + Ammonia (R10695, EC 3.5.4.40). Catalysed by aminodeoxyfutalosine deaminase: add2 (L083_6087).
Step 4: Futalosine => Dehypoxanthine futalosine. Futalosine + H2O <=> Dehypoxanthine futalosine + Hypoxanthine (R08587, EC 3.2.2.26). Catalysed by futalosine hydrolase: L083_0510.
Step 5: Dehypoxanthine futalosine => Cyclic dehypoxanthine futalosine. Dehypoxanthine futalosine + S-Adenosyl-L-methionine <=> Cyclic dehypoxanthine futalosine + 5'-Deoxyadenosine + L-Methionine (R08588, EC 1.21.98.1). Catalysed by cyclic dehypoxanthinyl futalosine synthase: L083_0413.
Step 6: Cyclic dehypoxanthine futalosine => 1,4-Dihydroxy-6-naphthoate. Cyclic dehypoxanthine futalosine <=> 1,4-Dihydroxy-6-naphthoate + Glycerone (R08589, EC 4.1.99.29). Catalysed by 5,8-dihydroxy-2-naphthoate synthase: L083_0511.

[Reaction sequence 2 (genes listed for only part of it)]
Step 1: Chorismate <=> 4-Hydroxybenzoate. Reaction R01302. No gene is listed for this step.
Step 2: 4-Hydroxybenzoate + all-trans-Polyprenyl diphosphate => 4-Hydroxy-3-polyprenylbenzoate. all-trans-Polyprenyl diphosphate + 4-Hydroxybenzoate <=> 4-Hydroxy-3-polyprenylbenzoate + Diphosphate (R05000, EC 2.5.1.39). Catalysed by 4-hydroxybenzoate polyprenyltransferase: ubiA (L083_0319).
Step 3: 4-Hydroxy-3-polyprenylbenzoate => 2-Polyprenylphenol. 2-Polyprenylphenol + CO2 <=> 4-Hydroxy-3-polyprenylbenzoate (R04985, EC 4.1.1.98). Catalysed by 4-hydroxy-3-polyprenylbenzoate decarboxylase: ubiD (L083_0318); flavin prenyltransferase: ubiX (L083_0322).
Step 4: 2-Polyprenylphenol => 2-Polyprenyl-6-hydroxyphenol. Reaction R08768. No gene is listed for this step.
Step 5: 2-Polyprenyl-6-hydroxyphenol => 2-Polyprenyl-6-methoxyphenol. 2-Polyprenyl-6-hydroxyphenol + S-Adenosyl-L-methionine <=> 2-Polyprenyl-6-methoxyphenol + S-Adenosyl-L-homocysteine (R08769, EC 2.1.1.222). Catalysed by 2-polyprenyl-6-hydroxyphenyl methylase / 3-demethylubiquinone-9 3-methyltransferase: ubiG (L083_7843).
Step 6: 2-Polyprenyl-6-methoxyphenol => 2-Methoxy-6-all-trans-polyprenyl-1,4-benzoquinol. Reaction R12658. No gene is listed for this step.
Step 7: 2-Methoxy-6-all-trans-polyprenyl-1,4-benzoquinol => 5-Methoxy-2-methyl-3-(all-trans-polyprenyl)benzene-1,4-diol. S-Adenosyl-L-methionine + 2-Methoxy-6-all-trans-polyprenyl-1,4-benzoquinol <=> S-Adenosyl-L-homocysteine + 5-Methoxy-2-methyl-3-(all-trans-polyprenyl)benzene-1,4-diol (R09737, EC 2.1.1.201). Catalysed by demethylmenaquinone methyltransferase / 2-methoxy-6-polyprenyl-1,4-benzoquinol methylase: ubiE (L083_0415).
Step 8: 5-Methoxy-2-methyl-3-(all-trans-polyprenyl)benzene-1,4-diol => 3-Demethylubiquinol. Reaction R12067. No gene is listed for this step.
Step 9: 3-Demethylubiquinol => Ubiquinol. S-Adenosyl-L-methionine + 3-Demethylubiquinol <=> S-Adenosyl-L-homocysteine + Ubiquinol (R12657, EC 2.1.1.64). Catalysed by 2-polyprenyl-6-hydroxyphenyl methylase / 3-demethylubiquinone-9 3-methyltransferase: ubiG.

[Further reactions]
* (1R,6R)-6-Hydroxy-2-succinylcyclohexa-2,4-diene-1-carboxylate => 2-Succinylbenzoate. 2-Succinylbenzoate + H2O <=> (1R,6R)-6-Hydroxy-2-succinylcyclohexa-2,4-diene-1-carboxylate (R04031, EC 4.2.1.113). Catalysed by o-succinylbenzoate synthase: menC (L083_3326), L083_4361.
* Demethylmenaquinol => Menaquinol. Demethylmenaquinol + S-Adenosyl-L-methionine <=> Menaquinol + S-Adenosyl-L-homocysteine (R09736, EC 2.1.1.163). Catalysed by demethylmenaquinone methyltransferase / 2-methoxy-6-polyprenyl-1,4-benzoquinol methylase: ubiE.
* Phylloquinone => Phylloquinol. Phylloquinone + NADH + H+ <=> Phylloquinol + NAD+ (R03816, EC 1.6.5.2). Catalysed by NAD(P)H dehydrogenase (quinone): L083_1560; NAD(P)H dehydrogenase (quinone): wrbA (L083_6666); NAD(P)H dehydrogenase (quinone): L083_0085, L083_2274, L083_6410.
* Menaquinone => Menaquinol. Menaquinone + H+ + NADH <=> Menaquinol + NAD+ (R02964, EC 1.6.5.2). Catalysed by NAD(P)H dehydrogenase (quinone): L083_1560; NAD(P)H dehydrogenase (quinone): wrbA; NAD(P)H dehydrogenase (quinone): L083_0085, L083_2274, L083_6410.
* 3-(4-Hydroxyphenyl)pyruvate => Homogentisate. 3-(4-Hydroxyphenyl)pyruvate + Oxygen <=> Homogentisate + CO2 (R02521, EC 1.13.11.27). Catalysed by 4-hydroxyphenylpyruvate dioxygenase: L083_7821.
* 2-Polyprenyl-6-methoxy-1,4-benzoquinone + S-Adenosyl-L-methionine <=> 2-Polyprenyl-3-methyl-6-methoxy-1,4-benzoquinone + S-Adenosyl-L-homocysteine (R08774). Catalysed by demethylmenaquinone methyltransferase / 2-methoxy-6-polyprenyl-1,4-benzoquinol methylase: ubiE.

Name of this pathway: Ubiquinone and other terpenoid-quinone biosynthesis - Actinoplanes sp. N902-109
KEGG pathway actn00130
Class: Metabolism > Metabolism of cofactors and vitamins

[Modules complete in this genome]
* Menaquinone biosynthesis, futalosine pathway (M00930)
